A KEGG organism pathway
Organism: Gardnerella vaginalis 409-05 (Prokaryotes > Bacteria > Actinomycetota > Gardnerella)
Projected from a reference pathway through KEGG orthologs, so not all of it need apply to this organism.
Only part of this genome's gene assignments is listed here.

## Genes
  mraY (HMPREF0424_1104): phospho-N-acetylmuramoyl-pentapeptide-transferase [K01000; EC 2.7.8.13]
  alr (HMPREF0424_1052): alanine racemase [K01775; EC 5.1.1.1]
  HMPREF0424_1233: D-ala D-ala ligase N-terminal domain protein [K01921; EC 6.3.2.4]
  murF (HMPREF0424_1105): UDP-N-acetylmuramoyl-tripeptide--D-alanyl-D-alanine ligase [K01929; EC 6.3.2.10]
  HMPREF0424_1101: putative undecaprenyldiphospho-muramoylpentapeptide beta-N-acetylglucosaminyltransferase [K02563; EC 2.4.1.227]

The pathway described above: Vancomycin resistance - Gardnerella vaginalis 409-05
KEGG pathway gva01502
Class: Human Diseases > Drug resistance: antimicrobial
